Organism: Rattus norvegicus
Category: Metabolic

## Summary
A triglyceride (TG, triacylglycerol, TAG, or triacylglyceride) is an ester derived from glycerol and three fatty acids. Triglycerides are the main constituents of body fat in humans and other animals, as well as vegetable fat. They are also present in the blood to enable the bidirectional transference of adipose fat and blood glucose from the liver, and are a major component of human skin oils (Wikipedia). De novo biosynthesis of triglycerides is also known as the phosphatidic acid pathway, and it is mainly associated with the liver and adipose tissue. All membrane-localized enzymes are coloured dark green in the image. First, dihydroxyacetone phosphate (or glycerone phosphate) from glycolysis is used by the cytosolic enzyme glycerol-3-phosphate dehydrogenase [NAD(+)] to synthesize sn-glycerol 3-phosphate. Second, the mitochondrial outer membrane enzyme glycerol-3-phosphate acyltransferase esterifies an acyl-group to the sn-1 position of sn-glycerol 3-phosphate to form 1-acyl-sn-glycerol 3-phosphate (lysophosphatidic acid or LPA). The next three steps are localized to the endoplasmic reticulum membrane. The enzyme 1-acyl-sn-glycerol-3-phosphate acyltransferase converts LPA into phosphatidic acid (1,2-diacyl-sn-glycerol 3-phosphate) by esterifying an acyl-group to the sn-2 position of the glycerol backbone. Next, magnesium-dependent phosphatidate phosphatase catalyzes the conversion of phosphatidic acid into diacylglycerol. Last, the enzyme diacylglycerol O-acyltransferase synthesizes triacylglycerol from diacylglycerol and a fatty acyl-CoA.

## Proteins
Glycerol-3-phosphate dehydrogenase [NAD(+)] (Gpd1l, D3ZAP9); Glycerol-3-phosphate acyltransferase 2, mitochondrial (Gpat2, D3ZI76); 1-acylglycerol-3-phosphate O-acyltransferase 1; Lipin 2; Diacylglycerol O-acyltransferase 1 (Dgat1, Q9ERM3)

## Metabolites
Coenzyme A; DG(18:0/20:0/0:0); Dihydroxyacetone phosphate; Eicosanoyl-CoA; Glycerol 3-phosphate; Gondoyl-CoA; Hydrogen Ion; LPA(18:0/0:0); NAD; NADH; PA(18:0/20:0); Phosphate; Stearoyl-CoA; TG(18:0/20:0/20:1(11Z))[iso6]; Water

## Steps
1. NADH + Dihydroxyacetone phosphate + Hydrogen Ion => NAD + Glycerol 3-phosphate; enzyme: Glycerol-3-phosphate dehydrogenase [NAD(+)], cytoplasmic (Gpd1l)
2. Stearoyl-CoA + Glycerol 3-phosphate => Coenzyme A + LPA(18:0/0:0); enzyme: Glycerol-3-phosphate acyltransferase 2, mitochondrial (Gpat2)
3. Transport: LPA(18:0/0:0) [Mitochondrial Outer Membrane] => LPA(18:0/0:0) [Endoplasmic Reticulum Membrane]
4. Eicosanoyl-CoA + LPA(18:0/0:0) => Coenzyme A + PA(18:0/20:0); enzyme: 1-acylglycerol-3-phosphate O-acyltransferase 1
5. PA(18:0/20:0) + Water => DG(18:0/20:0/0:0) + Phosphate; enzyme: Lipin 2
6. Gondoyl-CoA + DG(18:0/20:0/0:0) => Coenzyme A + TG(18:0/20:0/20:1(11Z))[iso6]; enzyme: Diacylglycerol O-acyltransferase (Dgat1)

## Linked pathways
Glycolysis via Dihydroxyacetone phosphate

Pathway: De Novo Triacylglycerol Biosynthesis TG(18:0/20:0/20:1(11Z)) (SMP0089964, PW090984)